pentose phosphate pathway (non-oxidative branch) II in an organism or community that the file does not name
Subsystem of sf301 (PaulineGHG/aucomana), a genome-scale metabolic model of an organism or community that the file does not name. It holds 5 reactions and 6 genes.

- D-sedoheptulose 1,7-bisphosphate ⇌ glycerone phosphate + D-erythrose 4-phosphate in the cytosol. Sedoheptulose 1,7-bisphosphate D-glyceraldehyde-3-phosphate-lyase, encoded by (SF2910) or (SF2159).
- D-erythrose 4-phosphate + D-xylulose 5-phosphate ⇌ β-D-fructofuranose 6-phosphate + D-glyceraldehyde 3-phosphate in the cytosol. transketolase 2 isozyme, encoded by (SF2507) or (SF2925).
- D-sedoheptulose 7-phosphate + D-glyceraldehyde 3-phosphate ⇌ D-ribose 5-phosphate + D-xylulose 5-phosphate in the cytosol. transketolase 2 isozyme, encoded by (SF2507) or (SF2925).
- D-ribose 5-phosphate ⇌ D-ribulose 5-phosphate in the cytosol. ribosephosphate isomerase, encoded by SF2899.
- D-ribulose 5-phosphate ⇌ D-xylulose 5-phosphate in the cytosol. D-ribulose-5-phosphate 3-epimerase, encoded by SF3404.